Drug metabolism - other enzymes in Acidaminococcus sp. Marseille-P4266 (metagenomic species pangenome msp_0649)
Subsystem of Gut microbiome atlas model msp_0649, a genome-scale metabolic model of Acidaminococcus sp. Marseille-P4266 (metagenomic species pangenome msp_0649). It holds 11 reactions.
The model file names no subsystems; reactions are grouped by the subsystem or pathway that their identifiers have in BiGG, VMH, KEGG or MetaCyc, so a group may be only a fragment of its pathway.

- NH3 + Doxifluridine => H2O + H+ + 5'-Deoxy-5-fluorocytidine in the cytosol. 5'-deoxy-5-fluorocytidine aminohydrolase (EC 3.5.4.5), no gene assigned.
- H2O + 2 H+ + 2-Fluoro-3-ureidopropionic acid => CO2 + NH3 + alpha-Fluoro-beta-alanine in the cytosol. alpha-fluoro-beta-ureidopropionic acid amidohydrolase (EC 3.5.1.6), no gene assigned.
- Ribose 1-phosphate + 5-FU <=> Phosphate + H+ + 5-Fluorouridine in the cytosol. 5-fluorouridine:phosphate alpha-D-ribosyltransferase (EC 2.4.2.3), no gene assigned.
- ATP + 5-Fluorouridine <=> ADP + 5-Fluorouridine monophosphate in the cytosol. ATP:5-fluorouridine 5'-phosphotransferase (EC 2.7.1.48), no gene assigned.
- PRPP + 5-FU => PPi + 5-Fluorouridine monophosphate in the cytosol. 5-fluorouridine monophosphate:diphosphate (EC 2.4.2.10), no gene assigned.
- PRPP + Mercaptopurine <=> PPi + 6-Thioinosine 5'-monophosphate in the cytosol. 6-thioinosine 5'-monophosphate:diphosphate (EC 2.4.2.8), no gene assigned.
- H2O + NAD + 6-Thioinosine 5'-monophosphate <=> NADH + H+ + 6-Thioxanthine 5'-monophosphate in the cytosol. 6-thioinosine 5'-monophosphate:NAD+ oxidoreductase (EC 1.1.1.205), no gene assigned.
- PRPP + 6-Methylmercaptopurine => PPi + 6-Methylthioinosine-5'-monophosphate in the cytosol. 6-methylthiopurine 5'-monophosphate ribonucleotide:diphosphate (EC 2.4.2.8), no gene assigned.
- PRPP + Thioguanine <=> PPi + 6-Thioguanosine monophosphate in the cytosol. 6-thioguanosine monophosphate:diphosphate (EC 2.4.2.8), no gene assigned.
- PPi + AMP + L-Glutamate + H+ + 6-Thioguanosine monophosphate => H2O + ATP + L-Glutamine + 6-Thioxanthine 5'-monophosphate in the cytosol. 6-thioxanthine 5'-monophosphate:L-glutamine amido-ligase (EC 6.3.5.2), no gene assigned.
- H2O + SN-38G => Glucuronate + SN-38 in the cytosol. SN38 glucuronide glucuronosohydrolase (EC 3.2.1.31), no gene assigned.